Transport of unknown mechanism in an organism or community that the file does not name
Subsystem of SRR9275386.asm1 (Gibbons-Lab/2021_microbiome_course_data), a genome-scale metabolic model of an organism or community that the file does not name. It holds 7 reactions and 1 gene.
The model file names no subsystems; reactions are grouped by the subsystem or pathway that their identifiers have in BiGG, VMH, KEGG or MetaCyc, so a group may be only a fragment of its pathway.

1. Acetamide transport, extracellular (ADtr)
   Acetamide [extracellular space] -> Acetamide [cytosol]

2. Release of biotin across the basolatral membrane (BTNTe)
   Biotin [cytosol] <-> Biotin [extracellular space]

3. DH23t
   2,3-Dihydroxybenzoate [cytosol] + H+ [cytosol] -> 2,3-dihydroxybenzoate [extracellular space]

4. DHPt
   4,5-dihydroxy-2,3-pentanedione [cytosol] -> 4,5-dihydroxy-2,3-pentanedione [extracellular space]

5. HAMt
   Hydroxylamine [extracellular space] -> Hydroxylamine [cytosol]

6. IBTOLt
   Isobutanol [cytosol] -> Isobutanol [extracellular space]

7. Inorganic phosphate exchange, diffusion (PIt)
   Phosphate [cytosol] -> Phosphate [extracellular space]
   Genes: k141_206_6